# Cardiolipin Biosynthesis CL(i-14:0/a-13:0/i-22:0/a-13:0)[rac] (SMP0409952)

Organism: Mus musculus
Category: Metabolite Pathway / Metabolic

## Summary
Cardiolipin (CL) is an important component of the inner mitochondrial membrane where it constitutes about 20% of the total lipid composition. It is essential for the optimal function of numerous enzymes that are involved in mitochondrial energy metabolism (Wikipedia). Cardiolipin biosynthesis occurs mainly in the mitochondria, but there also exists an alternative synthesis route for CDP-diacylglycerol that takes place in the endoplasmic reticulum. This second route may supplement this pathway. All membrane-localized enzymes are coloured dark green in the image. First, dihydroxyacetone phosphate (or glycerone phosphate) from glycolysis is used by the cytosolic enzyme glycerol-3-phosphate dehydrogenase [NAD(+)] to synthesize sn-glycerol 3-phosphate. Second, the mitochondrial outer membrane enzyme glycerol-3-phosphate acyltransferase esterifies an acyl-group to the sn-1 position of sn-glycerol 3-phosphate to form 1-acyl-sn-glycerol 3-phosphate (lysophosphatidic acid or LPA). Third, the enzyme 1-acyl-sn-glycerol-3-phosphate acyltransferase converts LPA into phosphatidic acid (PA or 1,2-diacyl-sn-glycerol 3-phosphate) by esterifying an acyl-group to the sn-2 position of the glycerol backbone. PA is then transferred to the inner mitochondrial membrane to continue cardiolipin synthesis. Fourth, magnesium-dependent phosphatidate cytidylyltransferase catalyzes the conversion of PA into CDP-diacylglycerol. Fifth, CDP-diacylglycerol--glycerol-3-phosphate 3-phosphatidyltransferase synthesizes phosphatidylglycerophosphate (PGP). Sixth, phosphatidylglycerophosphatase and protein-tyrosine phosphatase dephosphorylates PGP to form phosphatidylglycerol (PG). Last, cardiolipin synthase catalyzes the synthesis of cardiolipin by transferring a phosphatidyl group from a second CDP-diacylglycerol to PG. It requires a divalent metal cation cofactor.

## References
PMID 3027100, PMID 3755721, PMID 3015943, PMID 1721057, PMID 16682971, PMID 16141072